Cardiolipin Biosynthesis CL(14:1(11Z)/15:1(11Z)/15:1(9Z)/20:1(13Z)) (SMP0008964, PW009822)

Organism: Saccharomyces cerevisiae
Category: Metabolite Pathway / Metabolic

Summary
The biosynthesis of cardiolipin (CL) begins in the endoplasmic reticulum. Glycerone phosphate interacts with an NADPH resulting in the release of NADP and glycerol 3-phosphate. Glycerol 3-phosphate reacts with glycerol-3-phosphate O-acyltransferase resulting in the release of 1-acyl-sn-glycerol 3-phosphate (lysophosphatidic acid or LysoPA). The resulting compound reacts with an acyl-CoA via lysophosphatidate acyltransferase, resulting in the release of a phosphatidic acid (PA or 1,2-diacyl-sn-glycerol 3-phosphate). Phosphatidic acid is transported to the mitochondrial outer membrane. Once in, it gets transported into the mitochondrial inner membrane. The phosphatidic acid reacts with cytidine triphosphate through a phosphatidate cytidyltransferase resulting in the release of a CDP-diacylglycerol (CDP-DG). The resulting compound reacts with a glycerol 3-phosphate through a CDP-diacylglycerol-glycerol-3-phosphate 3-phosphatidyltransferase resulting in the release of cytidine monophosphate and phosphatidylglycerophosphate (PGP). PGP reacts with phosphatidylglycerophosphatase GEP4 resulting in the release of phosphatidylglycerol (PG). PG reacts with a CDP-DG through a cardiolipin synthase resulting in the release of CL and cytidine monophosphate. Cardiolipin remodelling begins with the removal of an acyl chain to form 1-monolysocardiolipin (1-MLCL) via the lipase Cld1p. This is followed by the enzyme Taz1p transferring an acyl chain from a phospholipid (e.g. phosphatidylcholine) to reform cardiolipin.

Proteins
Glycerol-3-phosphate O-acyltransferase 2 (GPT2, P36148); Glycerol-3-phosphate O-acyltransferase 1 (SCT1, P32784); acyl-CoA:lyso-phospholipid acyltransferase (ALE1, Q08548); Probable 1-acyl-sn-glycerol-3-phosphate acyltransferase (SLC1, P33333); Lipase 4 (TGL4, P36165); Lysophosphatidic acid:oleoyl-CoA acyltransferase 1 (LOA1, Q06508); Lipase 5 (TGL5, Q12043); CDP-diacylglycerol--glycerol-3-phosphate 3-phosphatidyltransferase (PGS1, P25578); Phosphatidate cytidylyltransferase, mitochondrial (TAM41, P53230); Phosphatidylglycerophosphatase GEP4, mitochondrial (GEP4, P38812); Protein UPS1, mitochondrial (UPS1, Q05776); Mitochondrial distribution and morphology protein 34 (MDM34, P53083); Phosphatidate cytidylyltransferase (CDS1, P38221); Mitochondrial distribution and morphology protein 35 (MDM35, O60200); Maintenance of mitochondrial morphology protein 1 (MMM1, P41800); Mitochondrial distribution and morphology protein 10 (MDM10, P18409); Mitochondrial distribution and morphology protein 12 (MDM12, Q92328); Cardiolipin synthase (CMP-forming) (CRD1, Q07560); lipase Cldp1 (CENPK1137D_3078, N1P9W4); transacylase Taz1p (CENPK1137D_1833, N1NWI7)

Metabolites
(2E)-Hexadecenoyl-CoA; 1-MLCL(0:0/16:0/16:0/16:0); 1-palmitoylglycerol 3-phosphate; 2-MLCL(16:0/16:0/16:0/0:0); CDP-DG(14:1(11Z)/15:1(11Z)); CDP-DG(15:1(9Z)/20:1(13Z)); CL(14:1(11Z)/15:1(11Z)/15:1(9Z)/20:1(13Z)); Coenzyme A; Cytidine monophosphate; Cytidine triphosphate; Glycerol 3-phosphate; Glycerone phosphate; Hydrogen Ion; NADP; NADPH; PA(14:1(11Z)/15:1(11Z)); PG(16:0/16:0); PGP(16:0/16:0); Palmityl-CoA; Phosphate; Pyrophosphate; Water

Reactions and transport
1. Hydrogen Ion + Glycerone phosphate + NADPH => NADP + Glycerol 3-phosphate
2. (2E)-Hexadecenoyl-CoA + Glycerol 3-phosphate => Coenzyme A + 1-palmitoylglycerol 3-phosphate; catalysed by Glycerol-3-phosphate O-acyltransferase (GPT2, SCT1)
3. Palmityl-CoA + 1-palmitoylglycerol 3-phosphate => Coenzyme A + PA(14:1(11Z)/15:1(11Z)); catalysed by oleoyl-CoA: lysophosphatidate acyltransferase (LOA1, ALE1, TGL4, SLC1, TGL5)
4. Transport: PA(14:1(11Z)/15:1(11Z)) [Mitochondrial Outer Membrane] => PA(14:1(11Z)/15:1(11Z)) [Inner Membrane]; transporter: Ups1/Mdm35p heterodimer (UPS1, MDM35)
5. Transport: PA(14:1(11Z)/15:1(11Z)) [Endoplasmic Reticulum] => PA(14:1(11Z)/15:1(11Z)) [Mitochondrial Outer Membrane]; transporter: ERMES COMPLEX (MMM1, MDM12, MDM10, MDM34)
6. PA(14:1(11Z)/15:1(11Z)) + Cytidine triphosphate + Hydrogen Ion => CDP-DG(14:1(11Z)/15:1(11Z)) + Pyrophosphate; catalysed by Phosphatidate cytidylyltransferase (CDS1, TAM41); EC 2.7.7.41
7. CDP-DG(14:1(11Z)/15:1(11Z)) + Glycerol 3-phosphate => Cytidine monophosphate + PGP(16:0/16:0) + Hydrogen Ion; catalysed by CDP-diacylglycerol--glycerol-3-phosphate 3-phosphatidyltransferase (PGS1); EC 2.7.8.5
8. Water + PGP(16:0/16:0) => PG(16:0/16:0) + Phosphate; catalysed by Phosphatidylglycerophosphatase GEP4, mitochondrial (GEP4); EC 3.1.3.27
9. PG(16:0/16:0) + CDP-DG(15:1(9Z)/20:1(13Z)) => Cytidine monophosphate + Hydrogen Ion + CL(14:1(11Z)/15:1(11Z)/15:1(9Z)/20:1(13Z)); catalysed by Cardiolipin synthase (CMP-forming) (CRD1); EC 2.7.8.41
10. CL(14:1(11Z)/15:1(11Z)/15:1(9Z)/20:1(13Z)) => CL(14:1(11Z)/15:1(11Z)/15:1(9Z)/20:1(13Z)) (the change is not specified)
11. CL(14:1(11Z)/15:1(11Z)/15:1(9Z)/20:1(13Z)) => 1-MLCL(0:0/16:0/16:0/16:0); catalysed by lipase Cldp1 (CENPK1137D_3078)
12. 1-MLCL(0:0/16:0/16:0/16:0) => 2-MLCL(16:0/16:0/16:0/0:0)
13. 2-MLCL(16:0/16:0/16:0/0:0) => 2-MLCL(16:0/16:0/16:0/0:0) (the change is not specified)
14. 2-MLCL(16:0/16:0/16:0/0:0) => CL(14:1(11Z)/15:1(11Z)/15:1(9Z)/20:1(13Z)); catalysed by transacylase Taz1p (CENPK1137D_1833)

References
PMID 8196651, PMID 7961476, PMID 15210723, PMID 7476212, PMID 8789261, PMID 9169874, PMID 11544256, PMID 8196765, PMID 24374639, PMID 7608137, PMID 1332308, PMID 8972579, PMID 8203164